376_genome (pavan-kumar-s/community_modelling): heparin degradation
Organism: an organism or community that the file does not name
5 reactions and 9 genes.

1. 3-D-Glucuronosyl-N2,6-disulfo-beta-D-glucosamine glucuronohydrolase (rxn03110_c0), EC 3.2.1.56
   H2O + 3-D-Glucuronosyl-N2,6-disulfo-beta-D-glucosamine => Glucuronate + N2,6-Disulfo-D-glucosamine  (cytosol)
   Genes: NODE_1_1793765_1792578 or NODE_1_816898_818094 or NODE_1_447837_448865 or NODE_14_5655_4471 or NODE_2_418388_419662 or NODE_2_40936_39914 or NODE_2_217587_216481 or NODE_5_176000_177181

2. N,6-O-Disulfo-D-glucosamine 6-sulfohydrolase (rxn02301_c0), EC 3.1.6.11
   H2O + N2,6-Disulfo-D-glucosamine => H+ + Sulfate + N-Sulfo-D-glucosamine  (cytosol)

3. N-Sulfo-D-glucosamine sulfohydrolase (rxn01441_c0), EC 3.10.1.1
   H2O + N-Sulfo-D-glucosamine => Sulfate + GLUM  (cytosol)
   Genes: NODE_1_998913_1000229

4. N-Sulfo-D-glucosamine sulfohydrolase (rxn15286_c0), EC 3.10.1.1
   H2O + N-Sulfo-D-glucosamine => Sulfate + beta-D-Glucosamine  (cytosol)
   Genes: NODE_1_998913_1000229

5. 3-D-Glucuronosyl-N2,6-disulfo-beta-D-glucosamine glucuronohydrolase (rxn15475_c0), EC 3.2.1.56
   H2O + 3-D-Glucuronosyl-N2,6-disulfo-beta-D-glucosamine => N2,6-Disulfo-D-glucosamine + beta-D-Glucuronic acid  (cytosol)
   Genes: NODE_1_1793765_1792578 or NODE_1_816898_818094 or NODE_1_447837_448865 or NODE_14_5655_4471 or NODE_2_418388_419662 or NODE_2_40936_39914 or NODE_2_217587_216481 or NODE_5_176000_177181

Genes: NODE_1_998913_1000229, NODE_1_1793765_1792578, NODE_1_816898_818094, NODE_1_447837_448865, NODE_14_5655_4471, NODE_2_418388_419662, NODE_2_40936_39914, NODE_2_217587_216481, NODE_5_176000_177181